iNcer (maureencarey/paradigm): Fatty acid biosynthesis
Organism: an organism or community that the file does not name
8 reactions.
The model file names no subsystems; reactions are grouped by the subsystem or pathway that their identifiers have in BiGG, VMH, KEGG or MetaCyc, so a group may be only a fragment of its pathway.

reaction | equation | compartment | EC | gene rule | PMID
Fatty acid  CoA ligase  octadecynoate | ATP + CoA + Octadecadienoate n C182 → AMP + Octadecynoyl CoA n C182CoA + Diphosphate | cytoplasm | - | - | -
Fatty acyl ACP synthase  n C161ACP   mitochondrial | 4 H+ + Malonyl-[acyl-carrier protein] + Myristoyl-ACP (n-C14:0ACP) + 3 NADPH + O2 → Acyl carrier protein + CO2 + 3 H2O + Cis-hexadec-9-enoyl-[acyl-carrier protein] (n-C16:1) + 3 NADP+ | cytoplasm | - | - | -
Fatty acyl ACP synthase  n C182ACP   mitochondrial | 5 H+ + Malonyl-[acyl-carrier protein] + 4 NADPH + 2 O2 + Palmitoyl-ACP (n-C16:0ACP) → Acyl carrier protein + CO2 + 5 H2O + 4 NADP+ + Octadecynoyl ACP n C182ACP | cytoplasm | - | - | -
Fatty acyl ACP synthase  n C80ACP   mitochondrial  lumped reaction | Acetyl-ACP + 9 H+ + 3 Malonyl-[acyl-carrier protein] + 6 NADPH → 3 Acyl carrier protein + 3 CO2 + 3 H2O + 6 NADP+ + Octanoyl-ACP (n-C8:0ACP) | cytoplasm | - | - | -
Fatty acyl ACP synthase  n C100ACP   mitochondrial | 3 H+ + Malonyl-[acyl-carrier protein] + 2 NADPH + Octanoyl-ACP (n-C8:0ACP) → Acyl carrier protein + CO2 + Decanoyl-ACP (n-C10:0ACP) + H2O + 2 NADP+ | cytoplasm | - | - | -
KATp | 3-Oxoacyl-CoA + CoA → Acetyl-CoA + Acyl-CoA | cytoplasm | 2.3.1.16 | - | -
Fatty acyl ACP synthase  n C141ACP   mitochondrial | Dodecanoyl-ACP (n-C12:0ACP) + 4 H+ + Malonyl-[acyl-carrier protein] + 3 NADPH + O2 → Acyl carrier protein + CO2 + 3 H2O + 3 NADP+ + Cis-tetradec-7-enoyl-[acyl-carrier protein] (n-C14:1) | cytoplasm | - | - | -
Fatty acyl ACP synthase  n C181ACP   mitochondrial | 4 H+ + Malonyl-[acyl-carrier protein] + 3 NADPH + O2 + Palmitoyl-ACP (n-C16:0ACP) → Acyl carrier protein + CO2 + 3 H2O + 3 NADP+ + Cis-octadec-11-enoyl-[acyl-carrier protein] (n-C18:1) | cytoplasm | - | - | -